Protein export - Chlamydia trachomatis L2b/UCH-2
KEGG pathway ctru03060
Organism: Chlamydia trachomatis L2b/UCH-2 (Prokaryotes > Bacteria > Chlamydiota > Chlamydia)
Genes are placed on KEGG's reference pathway by orthology. The organism may not use every step.
Class: Genetic Information Processing > Folding, sorting and degradation

Genes
- L2BUCH2_00536: preprotein translocase subunit SecY [K03076]
- L2BUCH2_00326: preprotein translocase subunit SecE [K03073]
- L2BUCH2_00363: preprotein translocase subunit SecG [K03075]
- L2BUCH2_00467: bifunctional preprotein translocase subunit SecD/SecF [K12257]
- L2BUCH2_00785: preprotein translocase subunit YajC [K03210]
- L2BUCH2_00256: putative inner membrane protein translocase component YidC [K03217]
- L2BUCH2_00740: preprotein translocase subunit SecA [K03070; EC 7.4.2.8]
- L2BUCH2_00027: signal recognition particle protein [K03106; EC 3.6.5.4]
- L2BUCH2_00873: signal recognition particle-docking protein FtsY [K03110]
- L2BUCH2_00022: signal peptidase I [K03100; EC 3.4.21.89]
- L2BUCH2_00422: lipoprotein signal peptidase [K03101; EC 3.4.23.36]
